Bacteroides thetaiotaomicron VPI-5482 (cgj-tang/MAMBO_MCMC_run): Peptidoglycan Metabolism
Organism: Bacteroides thetaiotaomicron
4 reactions and 3 genes.
The model file names no subsystems; reactions are grouped by the subsystem or pathway that their identifiers have in BiGG, VMH, KEGG or MetaCyc, so a group may be only a fragment of its pathway.

reaction | equation | compartment | EC | gene rule | PMID
GLNSP1: glutamine synthetase (uaaAgld) | ATP + Ammonium + Undecaprenyl-diphospho-N-acetylmuramoyl-(N-acetylglucosamine)-L-alanyl-D-glutamyl-L-lysyl-D-alanyl-D-alanine => ADP + H+ + phosphate + Undecaprenyl-diphospho-N-acetylmuramoyl-(N-acetylglucosamine)-L-alanyl-D-glutaminyl-L-lysyl-D-alanyl-D-alanine | cytosol | 6.3.1.2 | 6666666.58896.peg.828 | -
PAPPT2: phospho-N-acetylmuramoyl-pentapeptide-transferase (gamma-glutamate) | UDP-N-acetylmuramoyl-L-alanyl-gamma-D-glutamyl-L-lysyl-D-alanyl-D-alanine + Undecaprenyl phosphate => Undecaprenyl-diphospho-N-acetylmuramoyl-L-alanyl-gamma-D-glutamyl-L-lysyl-D-alanyl-D-alanine + UMP | cytosol | 2.7.8.13 | 6666666.58896.peg.3689 | -
UAGPT2: UDP-N-acetylglucosamine-N-acetylmuramyl-(pentapeptide)pyrophosphoryl-undecaprenol N-acetylglucosamine transferase | Undecaprenyl-diphospho-N-acetylmuramoyl-L-alanyl-gamma-D-glutamyl-L-lysyl-D-alanyl-D-alanine + UDP-N-acetyl-alpha-D-glucosamine(2-) => H+ + Undecaprenyl-diphospho-N-acetylmuramoyl-(N-acetylglucosamine)-L-alanyl-gamma-D-glutamyl-L-lysyl-D-alanyl-D-alanine + UDP | cytosol | 2.4.1.227 | 6666666.58896.peg.3685 | -
GLNSP2: glutamine synthetase (uaaGgla) | ATP + Ammonium + Undecaprenyl-diphospho-N-acetylmuramoyl-(N-acetylglucosamine)-L-alanyl-gamma-D-glutamyl-L-lysyl-D-alanyl-D-alanine => ADP + H+ + phosphate + Undecaprenyl-diphospho-N-acetylmuramoyl-(N-acetylglucosamine)-L-alanyl-D-isoglutaminyl-L-lysyl-D-alanyl-D-alanine | cytosol | 6.3.1.2 | 6666666.58896.peg.828 | -